Ether lipid metabolism in Kluyveromyces lactis (strain ATCC 8585 / CBS 2359 / DSM 70799 / NBRC 1267 / NRRL Y-1140 / WM37)
Subsystem of Path2Models BMID000000140836, a genome-scale metabolic model of Kluyveromyces lactis (strain ATCC 8585 / CBS 2359 / DSM 70799 / NBRC 1267 / NRRL Y-1140 / WM37). It holds 11 reactions and 7 genes.
The model assigns no subsystems; reactions are grouped by the KEGG pathway of their KEGG reaction, so a group may be only a fragment of its pathway. Arrows are two-way because the pipeline did not curate directions.

- H(+) + NADPH + O-alkylglycerone phosphate <-> NADP(+) + 1-alkyl-sn-glycerol 3-phosphate in the intracellular. R04360 (EC 1.1.1.101), encoded by KLLA0F04455g.
- H(+) + 1-alkyl-sn-glycero-3-phosphocholine + acetate <-> 1-alkyl-2-acetyl-sn-glycero-3-phosphocholine + H2O in the intracellular. 1-Alkyl-2-acetyl-sn-glycero-3-phosphocholine acetohydrolase (EC 3.1.1.47), encoded by KLLA0C07513g or KLLA0F20163g.
- H(+) + 1-alkyl-2-acetyl-sn-glycero-3-phosphocholine + CMP <-> 1-alkyl-2-acetyl-sn-glycerol + CDP-choline(1-) in the intracellular. CDP-choline:1-alkyl-2-acetylglycerol cholinephosphotransferase (EC 2.7.8.2), encoded by KLLA0F24354g.
- 2-acyl-1-alkyl-sn-glycero-3-phosphocholine + CMP <-> CDP-choline(1-) + 1-alkyl-2-acyl-sn-glycerol in the intracellular. R07389 (EC 2.7.8.2), encoded by KLLA0F24354g.
- H2O + 2-Acyl-1-alkyl-sn-glycero-3-phosphate <-> 2 H(+) + phosphate + 1-alkyl-2-acyl-sn-glycerol in the intracellular. 1-Alkyl-2-acyl-sn-glycero-3-phosphate phosphohydrolase (EC 3.1.3.4), encoded by KLLA0D09867g.
- 1-alkyl-sn-glycero-3-phosphocholine + acetyl-CoA(4-) <-> CoA + 1-alkyl-2-acetyl-sn-glycero-3-phosphocholine in the intracellular. Acetyl-CoA:1-alkyl-sn-glycero-3-phosphocholine 2-O-acetyltransferase (EC 2.3.1.67), encoded by KLLA0F20163g or KLLA0C07513g.
- 1-alkyl-sn-glycero-3-phosphocholine + fatty acid anion <-> 2-acyl-1-alkyl-sn-glycero-3-phosphocholine + H2O in the intracellular. Plasmanylcholine 2-acylhydrolase (EC 3.1.1.4), encoded by KLLA0A07557g.
- 1-alkyl-sn-glycero-3-phosphocholine + acyl-CoA <-> CoA + 2-acyl-1-alkyl-sn-glycero-3-phosphocholine in the intracellular. Acyl-CoA:1-alkyl-sn-glycero-3-phosphocholine O-acyltransferase (EC 2.3.1.23, 2.3.1.63), encoded by KLLA0A07557g.
- 1-(alk-1-enyl)-sn-glycero-3-phosphoethanolamine + fatty acid anion <-> 1-(alk-1-enyl)-2-acyl-sn-glycero-3-phosphoethanolamine + H2O in the intracellular. Plasmenylethanolamine 2-acylhydrolase (EC 3.1.1.4), encoded by KLLA0A07557g.
- H(+) + 1-(alk-1-enyl)-2-acyl-sn-glycero-3-phosphoethanolamine + H2O <-> ethanolamine + 2-Acyl-1-(1-alkenyl)-sn-glycero-3-phosphate in the intracellular. R07385 (EC 3.1.4.4), encoded by KLLA0F21274g.
- CoA + 1-(alk-1-enyl)-2-acyl-sn-glycero-3-phosphoethanolamine <-> acyl-CoA + 1-(alk-1-enyl)-sn-glycero-3-phosphoethanolamine in the intracellular. Acyl-CoA:1-alkenylglycerophosphoethanolamine O-acyltransferase (EC 2.3.1.121), encoded by KLLA0A07557g.